Purine metabolism in Idiomarina loihiensis (strain ATCC BAA-735 / DSM 15497 / L2-TR)
Subsystem of Path2Models BMID000000141347, a genome-scale metabolic model of Idiomarina loihiensis (strain ATCC BAA-735 / DSM 15497 / L2-TR). It holds 90 reactions and 106 genes.
The model assigns no subsystems; reactions are grouped by the KEGG pathway of their KEGG reaction, so a group may be only a fragment of its pathway. Arrows are two-way because the pipeline did not curate directions.

reaction | equation | compartment | EC | gene rule | PMID
ATP:pyruvate 2-O-phosphotransferase | pyruvate + ATP <-> H(+) + ADP + phosphoenolpyruvate | intracellular | 2.7.1.40 | pyk [IL1263] or ndk [IL2038] or ppsA [IL1316] or MetaCyc_GI0U_1271_MONOMER | -
GTP:pyruvate 2-O-phosphotransferase | H(+) + pyruvate + GTP <-> H(+) + GDP(2-) + phosphoenolpyruvate | intracellular | 2.7.1.40 | pyk [IL1263] or ndk [IL2038] | -
2'-Deoxyguanosine 5'-diphosphate:oxidized-thioredoxin 2'-oxidoreductase | thioredoxin + GDP(2-) <-> thioredoxin disulfide + H2O + dGDP | intracellular | 1.17.4.1 | nrdA [IL1363] or nrdB [IL1364] | -
ATP:dGMP phosphotransferase | dGDP + ADP <-> ATP + dGMP(2-) | intracellular | 2.7.4.12, 2.7.4.8 | gmk [IL2382] | -
2'-Deoxyguanosine 5'-monophosphate phosphohydrolase | H2O + dGMP(2-) <-> 2'-deoxyguanosine + phosphate | intracellular | 3.1.3.2, 3.1.3.31, 3.1.3.5, 3.1.3.6, 3.6.1.11 | surE [IL0749] or IL_RS08525 [IL1668] | -
Deoxyguanosine:orthophosphate ribosyltransferase | guanine + 2-deoxy-alpha-D-ribose 1-phosphate(2-) <-> 2'-deoxyguanosine + phosphate | intracellular | 2.4.2.1, 2.4.2.4 | deoD [IL0174] or MetaCyc_GI0U_175_MONOMER | -
dGTP triphosphohydrolase | H2O + dGTP(3-) <-> H(+) + triphosphate(4-) + 2'-deoxyguanosine | intracellular | 3.1.5.1 | IL_RS03770 [IL0741] | -
ATP:deoxyguanosine 5'-phosphotransferase | H(+) + dGMP(2-) + ADP <-> ATP + 2'-deoxyguanosine | intracellular | 2.7.1.113, 2.7.1.74 | surE [IL0749] or IL_RS08525 [IL1668] | -
2'-Deoxyguanosine 5'-triphosphate diphosphohydrolase | H2O + dGTP(3-) <-> H(+) + diphosphate(3-) + dGMP(2-) | intracellular | 3.5.4.25, 3.6.1.-, 3.6.1.19, 3.6.1.23, 3.6.1.55, 3.6.1.56 | rdgB [IL1979] | -
5-phosphoribosylamine:diphosphate phospho-alpha-D-ribosyltransferase (glutamate-amidating) | H2O + L-glutamine zwitterion + 5-phosphoribosyl diphosphate <-> diphosphate(3-) + 5-phosphonato-D-ribosylaminium(1-) + L-glutamate | intracellular | 2.4.2.14 | purF [IL1012] or MetaCyc_GI0U_1015_MONOMER | -
Xanthosine-5'-phosphate:L-glutamine amido-ligase (AMP-forming) | H2O + 5'-xanthylate(2-) + ATP + L-glutamine zwitterion <-> 2 H(+) + diphosphate(3-) + GMP(3-) + AMP + L-glutamate | intracellular | 6.3.4.1, 6.3.5.2 | guaA [IL0579] or MetaCyc_GI0U_1848_MONOMER or MetaCyc_GI0U_578_MONOMER | -
5'-Phosphoribosylformylglycinamide:L-glutamine amido-ligase (ADP-forming) | H2O + ATP + L-glutamine zwitterion + N(2)-formyl-N(1)-(5-phospho-D-ribosyl)glycinamide(2-) <-> H(+) + 2-(Formamido)-N1-(5-prime-phosphoribosyl)acetamidine + ADP + L-glutamate + phosphate | intracellular | 6.3.5.3 | purL [IL0591] or MetaCyc_GI0U_589_MONOMER | -
2-(Formamido)-N1-(5-phosphoribosyl)acetamidine cyclo-ligase (ADP-forming) | H(+) + ATP + 2-(Formamido)-N1-(5-prime-phosphoribosyl)acetamidine <-> H(+) + 5-amino-1-(5-phosphonato-D-ribosyl)imidazol-3-ium + ADP + phosphate | intracellular | 6.3.3.1 | purM [IL1661] or MetaCyc_GI0U_1669_MONOMER | -
5-amino-1-(5-phospho-D-ribosyl)imidazole:carbon-dioxide ligase (ADP-forming) | 2 H(+) + 5-carboxylatoamino-1-(5-O-phosphonato-D-ribosyl)imidazole(3-) + ADP + phosphate <-> ATP + 5-amino-1-(5-phosphonato-D-ribosyl)imidazol-3-ium + bicarbonate | intracellular | 6.3.4.18 | IL_RS00195 [IL0036] | -
1-(5-phospho-D-ribosyl)-5-amino-4-imidazolecarboxylate carboxy-lyase | 2 H(+) + 5-amino-1-(5-phosphonato-D-ribosyl)imidazole-4-carboxylate <-> CO(2) + 5-amino-1-(5-phosphonato-D-ribosyl)imidazol-3-ium | intracellular | 4.1.1.21 | MetaCyc_GI0U_36_MONOMER | -
allantoate amidinohydrolase (decarboxylating) | 2 H(+) + H2O + allantoate <-> CO(2) + NH4(+) + (S)-2-ureidoglycine | intracellular | 3.5.3.9 | MetaCyc_GI0U_2590_MONOMER | -
Ureidoglycine aminohydrolase | H2O + (S)-2-ureidoglycine <-> NH4(+) + (-)-ureidoglycolate | intracellular | 3.5.3.-, 3.5.3.9 | - | -
Deoxyadenosine aminohydrolase | H(+) + H2O + 2'-deoxyadenosine <-> NH4(+) + 2'-deoxyinosine | intracellular | 3.5.4.17, 3.5.4.4 | IL_RS01840 [IL0360] or MetaCyc_GI0U_363_MONOMER or MetaCyc_GI0U_584_MONOMER | -
Deoxyinosine:orthophosphate ribosyltransferase | hypoxanthine + 2-deoxy-alpha-D-ribose 1-phosphate(2-) <-> phosphate + 2'-deoxyinosine | intracellular | 2.4.2.1, 2.4.2.4 | deoD [IL0174] or MetaCyc_GI0U_175_MONOMER | -
Adenosine aminohydrolase | H(+) + H2O + adenosine <-> NH4(+) + inosine | intracellular | 3.5.4.4 | IL_RS01840 [IL0360] or MetaCyc_GI0U_363_MONOMER or MetaCyc_GI0U_584_MONOMER | -
Inosine 5'-monophosphate phosphohydrolase | inosine + phosphate <-> IMP(2-) + H2O | intracellular | 3.1.3.1, 3.1.3.31, 3.1.3.5 | surE [IL0749] or IL_RS08525 [IL1668] or MetaCyc_GI0U_1675_MONOMER | -
IMP:L-aspartate ligase (GDP-forming) | H(+) + IMP(2-) + L-aspartate(1-) + GTP <-> 2 H(+) + GDP(2-) + N(6)-(1,2-dicarboxylatoethyl)-AMP(4-) + phosphate | intracellular | 6.3.4.4 | IL_RS01700 [IL0337] or MetaCyc_GI0U_338_MONOMER | -
N6-(1,2-dicarboxyethyl)AMP AMP-lyase (fumarate-forming) | AMP + fumarate(2-) <-> N(6)-(1,2-dicarboxylatoethyl)-AMP(4-) | intracellular | 4.3.2.2 | purB [IL1312] or MetaCyc_GI0U_1321_MONOMER | -
ATP:GMP phosphotransferase | H(+) + GMP(3-) + ATP <-> GDP(2-) + ADP | intracellular | 2.7.4.8 | gmk [IL2382] or MetaCyc_GI0U_2399_MONOMER | -
guanosine-3',5'-bis(diphosphate) 3'-diphosphohydrolase | H(+) + guanosine 3',5'-bis(diphosphate) + H2O <-> diphosphate(3-) + GDP(2-) | intracellular | 3.1.7.2 | spoT [IL2380] | -
polyribonucleotide:phosphate guanylyltransferase | A 3'-phosphopolynucleotide + phosphate <-> GDP(2-) + A 3'-phosphopolynucleotide | intracellular | 2.7.7.8 | pnp [IL0964] | -
polyribonucleotide:phosphate adenylyltransferase | A 3'-phosphopolynucleotide + phosphate <-> A 3'-phosphopolynucleotide + ADP | intracellular | 2.7.7.8 | pnp [IL0964] | -
ATP:polynucleotide adenylyltransferase | ATP + A 3'-phosphopolynucleotide <-> diphosphate(3-) + A 3'-phosphopolynucleotide | intracellular | 2.7.7.19, 2.7.7.48, 2.7.7.6 | rpoB [IL0345] or rpoC [IL0346] or IL_RS09735 [IL1891] or rpoZ [IL2381] | -
GTP:RNA guanylyltransferase (DNA-directed) | A 3'-phosphopolynucleotide + GTP <-> diphosphate(3-) + A 3'-phosphopolynucleotide | intracellular | 2.7.7.48, 2.7.7.6 | rpoB [IL0345] or rpoC [IL0346] or IL_RS09735 [IL1891] or rpoZ [IL2381] | -
Deoxyadenosine 5'-triphosphate:DNA deoxynucleotidyltransferase (DNA-directed) | diphosphate(3-) + DNA <-> dATP + DNA | intracellular | 2.7.7.7 | dnaN [IL0002] or polA [IL0025] or holA [IL0949] or IL_RS06025 [IL1176] or IL_RS06855 [IL1335] or IL_RS07285 [IL1420] or dnaE [IL1689] or dnaQ [IL1693] or dnaX [IL1849] or IL_RS10025 [IL1949] | -
2'-Deoxyadenosine 5'-triphosphate:oxydized-thioredoxin 2'-oxidoreductase | thioredoxin + ATP <-> thioredoxin disulfide + H2O + dATP | intracellular | 1.17.4.2 | nrdD [IL0188] | -
ATP:dADP phosphotransferase | ATP + dADP <-> dATP + ADP | intracellular | 2.7.4.6 | ndk [IL2038] or pyk [IL1263] or MetaCyc_GI0U_2052_MONOMER | -
dATP:pyruvate 2-O-phosphotransferase | pyruvate + dATP <-> H(+) + dADP + phosphoenolpyruvate | intracellular | 2.7.1.40 | pyk [IL1263] or ndk [IL2038] | -
2'-Deoxyadenosine 5'-diphosphate:oxidized-thioredoxin 2'-oxidoreductase | thioredoxin + ADP <-> thioredoxin disulfide + H2O + dADP | intracellular | 1.17.4.1 | nrdA [IL1363] or nrdB [IL1364] or MetaCyc_GI0U_1372_MONOMER or MetaCyc_GI0U_1373_MONOMER | -
ATP:dAMP phosphotransferase | dADP + ADP <-> ATP + dAMP | intracellular | 2.7.4.11, 2.7.4.3 | adk [IL1845] | -
2'-Deoxyadenosine 5'-monophosphate phosphohydrolase | H2O + dAMP <-> 2'-deoxyadenosine + phosphate | intracellular | 3.1.3.5 | surE [IL0749] or IL_RS08525 [IL1668] | -
Deoxyadenosine:orthophosphate ribosyltransferase | adenine + 2-deoxy-alpha-D-ribose 1-phosphate(2-) <-> 2'-deoxyadenosine + phosphate | intracellular | 2.4.2.1, 2.4.2.4 | deoD [IL0174] or MetaCyc_GI0U_175_MONOMER | -
ATP:deoxyadenosine 5'-phosphotransferase | H(+) + dAMP + ADP <-> ATP + 2'-deoxyadenosine | intracellular | 2.7.1.74, 2.7.1.76 | surE [IL0749] or IL_RS08525 [IL1668] | -
2'-Deoxyguanosine 5'-triphosphate:oxydized-thioredoxin 2'-oxidoreductase | thioredoxin + GTP <-> thioredoxin disulfide + H2O + dGTP(3-) | intracellular | 1.17.4.2 | nrdD [IL0188] | -
ATP:dGDP phosphotransferase | H(+) + ATP + dGDP <-> dGTP(3-) + ADP | intracellular | 2.7.4.6 | ndk [IL2038] or pyk [IL1263] or MetaCyc_GI0U_2052_MONOMER | -
Deoxyguanosine 5'-triphosphate:DNA deoxynucleotidyltransferase (DNA-directed) | diphosphate(3-) + DNA <-> dGTP(3-) + DNA | intracellular | 2.7.7.7 | dnaN [IL0002] or polA [IL0025] or holA [IL0949] or IL_RS06025 [IL1176] or IL_RS06855 [IL1335] or IL_RS07285 [IL1420] or dnaE [IL1689] or dnaQ [IL1693] or dnaX [IL1849] or IL_RS10025 [IL1949] | -
dGTP:pyruvate 2-O-phosphotransferase | pyruvate + dGTP(3-) <-> H(+) + dGDP + phosphoenolpyruvate | intracellular | 2.7.1.40 | pyk [IL1263] or ndk [IL2038] | -
AMP:diphosphate phospho-D-ribosyltransferase | adenine + 5-phosphoribosyl diphosphate <-> diphosphate(3-) + AMP | intracellular | 2.4.2.7, 2.4.2.8 | IL_RS09500 [IL1850] or MetaCyc_GI0U_1860_MONOMER | -
Xanthosine-5'-phosphate:ammonia ligase (AMP-forming) | 2 H(+) + diphosphate(3-) + GMP(3-) + AMP <-> NH4(+) + 5'-xanthylate(2-) + ATP | intracellular | 6.3.4.1, 6.3.5.2 | guaA [IL0579] | -
ATP:carbamate phosphotransferase | 2 H(+) + carbamoyl phosphate(2-) + ADP <-> CO(2) + NH4(+) + ATP | intracellular | 2.7.2.2 | - | -
IMP:NAD+ oxidoreductase | H(+) + NADH(2-) + 5'-xanthylate(2-) <-> IMP(2-) + H2O + NAD(+) | intracellular | 1.1.1.205 | guaB [IL0578] or MetaCyc_GI0U_577_MONOMER | -
Inosine 5'-triphosphate pyrophosphohydrolase | H2O + ITP(3-) <-> H(+) + diphosphate(3-) + IMP(2-) | intracellular | 3.6.1.-, 3.6.1.19, 3.6.1.8 | mazG [IL0803] or rdgB [IL1979] | -
IMP 1,2-hydrolase (decyclizing) | IMP(2-) + H2O <-> 5-formamido-1-(5-phospho-D-ribosyl)imidazole-4-carboxamide(2-) | intracellular | 2.1.2.3, 3.5.4.10 | purH [IL2290] or MetaCyc_GI0U_2306_MONOMER | -
10-Formyltetrahydrofolate:5'-phosphoribosyl-5-amino-4-imidazolecarboxamide formyltransferase | 10-formyltetrahydrofolate(2-) + 5-amino-1-(5-phospho-D-ribosyl)imidazole-4-carboxamide(2-) <-> 5-formamido-1-(5-phospho-D-ribosyl)imidazole-4-carboxamide(2-) + (6S)-5,6,7,8-tetrahydrofolate | intracellular | 2.1.2.3 | purH [IL2290] or purN [IL1662] | -
5-formaminoimidazole-4-carboxamide-1-beta-D-ribofuranosyl 5'-monophosphate synthetase | ATP + 5-amino-1-(5-phospho-D-ribosyl)imidazole-4-carboxamide(2-) + formate <-> 5-formamido-1-(5-phospho-D-ribosyl)imidazole-4-carboxamide(2-) + ADP + phosphate | intracellular | 6.3.4.- | purH [IL2290] | -
10-Formyltetrahydrofolate:5'-phosphoribosylglycinamide formyltransferase | H(+) + N(2)-formyl-N(1)-(5-phospho-D-ribosyl)glycinamide(2-) + (6S)-5,6,7,8-tetrahydrofolate <-> 10-formyltetrahydrofolate(2-) + N(1)-(5-phospho-D-ribosyl)glycinamide(1-) | intracellular | 2.1.2.2 | purN [IL1662] or purH [IL2290] or MetaCyc_MONOMERI0U_41 | -
5-Phospho-D-ribosylamine:glycine ligase (ADP-forming) | H(+) + N(1)-(5-phospho-D-ribosyl)glycinamide(1-) + ADP + phosphate <-> glycine + ATP + 5-phosphonato-D-ribosylaminium(1-) | intracellular | 6.3.4.13 | purD [IL2292] or MetaCyc_GI0U_2308_MONOMER | -
IMP:diphosphate phospho-D-ribosyltransferase | hypoxanthine + 5-phosphoribosyl diphosphate <-> diphosphate(3-) + IMP(2-) | intracellular | 2.4.2.8 | - | -
GTP diphosphohydrolase (diphosphate-forming) | H2O + GTP <-> H(+) + diphosphate(3-) + GMP(3-) | intracellular | 3.5.4.25, 3.6.1.19, 3.6.1.55, 3.6.1.8, 3.6.1.9 | mazG [IL0803] or rdgB [IL1979] | -
Guanosine 5'-monophosphate phosphohydrolase | guanosine + phosphate <-> GMP(3-) + H2O | intracellular | 3.1.3.1, 3.1.3.2, 3.1.3.25, 3.1.3.31, 3.1.3.5, 3.1.3.6, 3.6.1.11 | surE [IL0749] or IL_RS08525 [IL1668] or MetaCyc_GI0U_1675_MONOMER | -
GMP:diphosphate 5-phospho-alpha-D-ribosyltransferase | guanine + 5-phosphoribosyl diphosphate <-> diphosphate(3-) + GMP(3-) | intracellular | 2.4.2.22, 2.4.2.7, 2.4.2.8 | gpt [IL0887] or IL_RS09500 [IL1850] | -
XTP pyrophosphohydrolase | H(+) + diphosphate(3-) + 5'-xanthylate(2-) <-> XTP(3-) + H2O | intracellular | 3.6.1.-, 3.6.1.19 | rdgB [IL1979] | -
XMP:pyrophosphate phosphoribosyltransferase | 9H-xanthine + 5-phosphoribosyl diphosphate <-> diphosphate(3-) + 5'-xanthylate(2-) | intracellular | 2.4.2.22, 2.4.2.8 | gpt [IL0887] or MetaCyc_GI0U_887_MONOMER | -
ATP diphosphohydrolase (diphosphate-forming) | H2O + ATP <-> H(+) + diphosphate(3-) + AMP | intracellular | 3.6.1.8, 6.5.1.1, 6.5.1.3 | mazG [IL0803] | -
2'-Deoxyinosine-5'-triphosphate pyrophosphohydrolase | dITP + H2O <-> H(+) + diphosphate(3-) + dIMP | intracellular | 3.6.1.-, 3.6.1.19 | rdgB [IL1979] | -
1-(5'-Phosphoribosyl)-5-amino-4-imidazolecarboxamide:pyrophosphate phosphoribosyltransferase | 5-phosphoribosyl diphosphate + 5-amino-4-imidazolecarboxyamide <-> diphosphate(3-) + 5-amino-1-(5-phospho-D-ribosyl)imidazole-4-carboxamide(2-) | intracellular | 2.4.2.7 | IL_RS09500 [IL1850] | -
1-(5'-Phosphoribosyl)-5-amino-4-(N-succinocarboxamide)-imidazole AMP-lyase | (2S)-2-[5-amino-1-(5-O-phosphonato-beta-D-ribosyl)imidazole-4-carboxamido]succinate <-> 5-amino-1-(5-phospho-D-ribosyl)imidazole-4-carboxamide(2-) + fumarate(2-) | intracellular | 4.3.2.2 | purB [IL1312] or MetaCyc_GI0U_1321_MONOMER | -
ATP:sulfate adenylyltransferase | H(+) + ATP + sulfate <-> diphosphate(3-) + adenosine 5'-phosphosulfate | intracellular | 2.7.7.4 | - | -
ATP:adenylylsulfate 3'-phosphotransferase | H(+) + 3'-phosphoadenosine-5'-phosphosulfate + ADP <-> adenosine 5'-phosphosulfate + ATP | intracellular | 2.7.1.25 | cysQ [IL0324] or cysQ [IL0573] | -
Xanthosine 5'-phosphate phosphohydrolase | H2O + 5'-xanthylate(2-) <-> xanthosine + phosphate | intracellular | 3.1.3.5 | surE [IL0749] or IL_RS08525 [IL1668] or MetaCyc_GI0U_1675_MONOMER | -
Xanthosine:orthophosphate ribosyltransferase | 9H-xanthine + alpha-D-ribose 1-phosphate(2-) <-> xanthosine + phosphate | intracellular | 2.4.2.-, 2.4.2.1 | deoD [IL0174] or MetaCyc_GI0U_175_MONOMER | -
hypoxanthine:NAD+ oxidoreductase | H2O + hypoxanthine + NAD(+) <-> H(+) + NADH(2-) + 9H-xanthine | intracellular | 1.1.1.204, 1.17.1.4 | - | -
ATP:GDP phosphotransferase | H(+) + GTP + ADP <-> ATP + GDP(2-) | intracellular | 2.7.4.6, 2.7.4.8 | ndk [IL2038] or pyk [IL1263] or MetaCyc_GI0U_2052_MONOMER | -
GTP phosphohydrolase | H(+) + H2O + GTP <-> H(+) + GDP(2-) + phosphate | intracellular | 3.6.1.15, 3.6.1.3, 3.6.1.5, 3.6.5.-, 3.6.5.1, 3.6.5.2, 3.6.5.3, 3.6.5.4, 3.6.5.5, 3.6.5.6, 3.6.5.n1 | MetaCyc_GI0U_340_MONOMER or MetaCyc_GI0U_353_MONOMER or MetaCyc_GI0U_335_MONOMER or MetaCyc_GI0U_479_MONOMER or MetaCyc_GI0U_534_MONOMER or MetaCyc_GI0U_227_MONOMER or MetaCyc_GI0U_1735_MONOMER | -
inosine:phosphate alpha-D-ribosyltransferase | hypoxanthine + alpha-D-ribose 1-phosphate(2-) <-> inosine + phosphate | intracellular | 2.4.2.1, 2.4.2.15, 2.4.2.44 | deoD [IL0174] or MetaCyc_GI0U_175_MONOMER | -
ATP:D-ribose-5-phosphate diphosphotransferase | H(+) + AMP + 5-phosphoribosyl diphosphate <-> ATP + D-ribose 5-phosphate | intracellular | 2.7.6.1 | IL_RS04720 [IL0929] or MetaCyc_GI0U_929_MONOMER | -
D-Ribose 1,5-phosphomutase | alpha-D-ribose 1-phosphate(2-) <-> D-ribose 5-phosphate | intracellular | 5.4.2.2, 5.4.2.7 | IL_RS09655 [IL1881] or pgm [IL1471] or MetaCyc_GI0U_1891_MONOMER | -
ADP-ribose ribophosphohydrolase | H2O + ADP-D-ribose <-> 2 H(+) + AMP + D-ribose 5-phosphate | intracellular | 3.6.1.-, 3.6.1.13, 3.6.1.21, 3.6.1.53 | IL_RS10060 [IL1956] or nudE [IL0323] or MetaCyc_GI0U_324_MONOMER | -
1-(5-Phosphoribosyl)-5-amino-4-carboxyimidazole:L-aspartate ligase (ADP-forming) | H(+) + (2S)-2-[5-amino-1-(5-O-phosphonato-beta-D-ribosyl)imidazole-4-carboxamido]succinate + ADP + phosphate <-> ATP + L-aspartate(1-) + 5-amino-1-(5-phosphonato-D-ribosyl)imidazole-4-carboxylate | intracellular | 6.3.2.6 | purC [IL1458] or MetaCyc_GI0U_1468_MONOMER | -
5-carboxyamino-1-(5-phospho-D-ribosyl)imidazole carboxymutase | 5-amino-1-(5-phosphonato-D-ribosyl)imidazole-4-carboxylate <-> 5-carboxylatoamino-1-(5-O-phosphonato-D-ribosyl)imidazole(3-) | intracellular | 5.4.99.18 | purE [IL0035] or MetaCyc_GI0U_35_MONOMER | -
ATP:ADP phosphatransferase | ATP + ADP <-> ATP + ADP | intracellular | 2.4.2.12, 2.7.4.6, 3.6.4.10 | ndk [IL2038] or pyk [IL1263] | -
ATP:AMP phosphotransferase | AMP + ATP <-> 2 ADP | intracellular | 2.7.4.3 | adk [IL1845] or MetaCyc_GI0U_1855_MONOMER | -
ATP:IDP phosphotransferase | H(+) + ATP + IDP <-> ITP(3-) + ADP | intracellular | 2.7.4.6 | ndk [IL2038] | -
guanosine 3'-diphosphate 5'-triphosphate 5'-phosphohydrolase | 2 H(+) + guanosine 3',5'-bis(diphosphate) + phosphate <-> H(+) + guanosine 3'-diphosphate 5'-triphosphate + H2O | intracellular | 3.6.1.11, 3.6.1.40 | IL_RS10325 [IL2009] or IL_RS12140 [IL2364] | -
ATP:GTP 3'-diphosphotransferase | H(+) + AMP + guanosine 3'-diphosphate 5'-triphosphate <-> ATP + GTP | intracellular | 2.7.6.5 | relA [IL0804] or MetaCyc_GI0U_803_MONOMER or MetaCyc_GI0U_2397_MONOMER | -
P1,P4-bis(5'-adenosyl)-tetraphosphate nucleotidebisphosphohydrolase | 2 H(+) + 2 ADP <-> P(1),P(4)-bis(5'-adenosyl) tetraphosphate(4-) + H2O | intracellular | 3.6.1.41 | IL_RS11460 [IL2234] or MetaCyc_GI0U_2249_MONOMER | -
ATP phosphohydrolase | H2O + ATP <-> H(+) + ADP + phosphate | intracellular | 3.6.3.6 | mazG [IL0803] or MetaCyc_GI0U_216_MONOMER or MetaCyc_GI0U_416_MONOMER or MetaCyc_GI0U_529_MONOMER or MetaCyc_GI0U_727_MONOMER or MetaCyc_GI0U_2009_MONOMER or MetaCyc_GI0U_2103_MONOMER or MetaCyc_GI0U_2421_MONOMER or MetaCyc_GI0U_2391_MONOMER or MetaCyc_GI0U_1621_MONOMER | -
ATP:dIDP phosphotransferase | dIDP + ATP <-> dITP + ADP | intracellular | 2.7.4.6 | ndk [IL2038] | -
ATP:adenosine 5'-phosphotransferase | H(+) + AMP + ADP <-> adenosine + ATP | intracellular | 2.7.1.20, 2.7.1.74 | surE [IL0749] or IL_RS08525 [IL1668] | -
Adenosine 5'-monophosphate phosphohydrolase | adenosine + phosphate <-> AMP + H2O | intracellular | 3.1.3.1, 3.1.3.2, 3.1.3.31, 3.1.3.5, 3.1.3.6, 3.6.1.11, 3.6.1.5, 3.6.1.9 | surE [IL0749] or IL_RS08525 [IL1668] or MetaCyc_GI0U_1675_MONOMER | -
Adenosine:phosphate alpha-D-ribosyltransferase | adenosine + phosphate <-> adenine + alpha-D-ribose 1-phosphate(2-) | intracellular | 2.4.2.1, 2.4.2.28 | deoD [IL0174] or MetaCyc_GI0U_175_MONOMER | -
Adenosine ribohydrolase | H2O + adenosine <-> adenine + beta-D-ribose | intracellular | 3.2.2.1, 3.2.2.7, 3.2.2.8 | deoD [IL0174] | -
guanosine:phosphate alpha-D-ribosyltransferase | guanine + alpha-D-ribose 1-phosphate(2-) <-> guanosine + phosphate | intracellular | 2.4.2.1, 2.4.2.15 | deoD [IL0174] | -
Allantoin amidohydrolase | H2O + Allantoin <-> H(+) + allantoate | intracellular | 3.5.2.5 | - | -
adenosine 3',5'-phosphate 5'-nucleotidohydrolase | H2O + 3',5'-cyclic AMP(1-) <-> H(+) + AMP | intracellular | 3.1.4.17, 3.1.4.53 | MetaCyc_GI0U_592_MONOMER | -

Genes: pyk, ndk, ppsA, MetaCyc_GI0U_1271_MONOMER, IL_RS04720, MetaCyc_GI0U_929_MONOMER, IL_RS09655, pgm, MetaCyc_GI0U_1891_MONOMER, nrdA, nrdB, purF, MetaCyc_GI0U_1015_MONOMER, purD, MetaCyc_GI0U_2308_MONOMER, purN, purH, MetaCyc_MONOMERI0U_41, purM, MetaCyc_GI0U_1669_MONOMER, purB, MetaCyc_GI0U_1321_MONOMER, purC, MetaCyc_GI0U_1468_MONOMER, pnp, rpoB, rpoC, IL_RS09735, rpoZ, nrdD, dnaN, polA, holA, IL_RS06025, IL_RS06855, IL_RS07285, dnaE, dnaQ, dnaX, IL_RS10025, MetaCyc_GI0U_2052_MONOMER, MetaCyc_GI0U_1372_MONOMER, MetaCyc_GI0U_1373_MONOMER, adk, MetaCyc_GI0U_1855_MONOMER, IL_RS01700, MetaCyc_GI0U_338_MONOMER, surE, IL_RS08525, MetaCyc_GI0U_1675_MONOMER, IL_RS09500, MetaCyc_GI0U_1860_MONOMER, IL_RS01840, MetaCyc_GI0U_363_MONOMER, MetaCyc_GI0U_584_MONOMER, deoD, MetaCyc_GI0U_175_MONOMER, guaB, MetaCyc_GI0U_577_MONOMER, guaA, MetaCyc_GI0U_1848_MONOMER, MetaCyc_GI0U_578_MONOMER, gmk, MetaCyc_GI0U_2399_MONOMER, spoT, IL_RS10325, IL_RS12140, relA, MetaCyc_GI0U_803_MONOMER, MetaCyc_GI0U_2397_MONOMER, IL_RS11460, MetaCyc_GI0U_2249_MONOMER, purL, MetaCyc_GI0U_589_MONOMER, mazG, rdgB, gpt, MetaCyc_GI0U_887_MONOMER, IL_RS03770, MetaCyc_GI0U_216_MONOMER, MetaCyc_GI0U_416_MONOMER, MetaCyc_GI0U_529_MONOMER, MetaCyc_GI0U_727_MONOMER, MetaCyc_GI0U_2009_MONOMER, MetaCyc_GI0U_2103_MONOMER, MetaCyc_GI0U_2421_MONOMER, MetaCyc_GI0U_2391_MONOMER, MetaCyc_GI0U_1621_MONOMER, IL_RS10060, nudE, MetaCyc_GI0U_324_MONOMER, MetaCyc_GI0U_2306_MONOMER, IL_RS00195, purE, MetaCyc_GI0U_35_MONOMER, cysQ, MetaCyc_GI0U_340_MONOMER, MetaCyc_GI0U_353_MONOMER, MetaCyc_GI0U_335_MONOMER, MetaCyc_GI0U_479_MONOMER, MetaCyc_GI0U_534_MONOMER, MetaCyc_GI0U_227_MONOMER, MetaCyc_GI0U_1735_MONOMER, MetaCyc_GI0U_2590_MONOMER, MetaCyc_GI0U_592_MONOMER, MetaCyc_GI0U_36_MONOMER